. (ModelSEED/MicrobiomeNotebooks): Transport
Organism: an organism or community that the file does not name
88 reactions and 117 genes.
The model file names no subsystems; reactions are grouped by the subsystem or pathway that their identifiers have in BiGG, VMH, KEGG or MetaCyc, so a group may be only a fragment of its pathway.

1. ADNt2r
   H+ [extracellular] + Adenosine [extracellular] <=> H+ [cytosol] + Adenosine [cytosol]
   Genes: DMFJNH_11080

2. Transport of dicarboxylates, extracellular, EC 2.A.56.-.-
   H+ [extracellular] + Fumarate [extracellular] <=> H+ [cytosol] + Fumarate [cytosol]
   Genes: DMFJNH_16800

3. Transport of succinate, extracellular, EC 2.A.56.-.-
   Succinate [extracellular] + H+ [extracellular] <=> Succinate [cytosol] + H+ [cytosol]
   Genes: DMFJNH_16800

4. Lead (Pb+2) ABC transporter
   H2O [cytosol] + ATP [cytosol] + Pb [cytosol] => ADP [cytosol] + Phosphate [cytosol] + H+ [cytosol] + Pb [extracellular]
   Genes: DMFJNH_17715

5. phosphate ABC transporter permease protein
   PPi [cytosol] + H+ [cytosol] => PPi [extracellular] + H+ [extracellular]
   Genes: DMFJNH_13555 or DMFJNH_25800

6. Na+/Proline-L symporter
   L-Proline [extracellular] + Na+ [extracellular] <=> L-Proline [cytosol] + Na+ [cytosol]
   Genes: DMFJNH_14740

7. Cadmium-translocating P-type ATPase, EC 3.6.3.3, 3.6.3.46, 3.A.3.-.-
   H2O [cytosol] + ATP [cytosol] + Cd2+ [cytosol] => ADP [cytosol] + Phosphate [cytosol] + H+ [cytosol] + Cd2+ [extracellular]
   Genes: DMFJNH_17715

8. cadminum transport out via antiport
   H+ [extracellular] + K+ [extracellular] + Cd2+ [cytosol] <=> H+ [cytosol] + K+ [cytosol] + Cd2+ [extracellular]
   Genes: DMFJNH_20745

9. INSt2r
   H+ [extracellular] + Inosine [extracellular] <=> H+ [cytosol] + Inosine [cytosol]
   Genes: DMFJNH_11080

10. H2Ot5
   H2O [extracellular] <=> H2O [cytosol]
   Genes: DMFJNH_14310 or DMFJNH_26490

11. Transport of cytidine, extracellular
   H+ [extracellular] + Cytidine [extracellular] <=> H+ [cytosol] + Cytidine [cytosol]
   Genes: DMFJNH_11080

12. Transport of thymidine, extracellular
   H+ [extracellular] + Thymidine [extracellular] <=> H+ [cytosol] + Thymidine [cytosol]
   Genes: DMFJNH_11080

13. chromate transport out via proton antiport, EC 2.A.51.-.-
   H+ [extracellular] + chromate [cytosol] <=> H+ [cytosol] + chromate [extracellular]
   Genes: DMFJNH_02710 or DMFJNH_02715 or DMFJNH_23645 or DMFJNH_23650

14. Ammonia transport via diffusion
   NH3 [extracellular] <=> NH3 [cytosol]
   Genes: DMFJNH_20530

15. potassium irreversible transport via proton symporter, EC 2.A.37.-.-
   H+ [extracellular] + K+ [extracellular] <=> H+ [cytosol] + K+ [cytosol]
   Genes: DMFJNH_09855 or DMFJNH_11990 or DMFJNH_09860

16. phosphate-transporting ATPase, EC 3.6.3.27, 3.A.1.7.-, 7.3.2.1
   H2O [cytosol] + ATP [cytosol] + Phosphate [extracellular] => ADP [cytosol] + 2 Phosphate [cytosol] + H+ [cytosol]
   Genes: (DMFJNH_21280 and DMFJNH_21275 and DMFJNH_21270 and DMFJNH_21285) or DMFJNH_00165 or DMFJNH_01415 or DMFJNH_01425 or DMFJNH_07145 or DMFJNH_07205 or DMFJNH_08370 or DMFJNH_09620 or DMFJNH_09625 or DMFJNH_10865 or DMFJNH_11060 or DMFJNH_14990 or DMFJNH_15695 or DMFJNH_17315 or DMFJNH_18455 or DMFJNH_18715 or DMFJNH_21115 or DMFJNH_22485 or DMFJNH_23745 or DMFJNH_24915 or DMFJNH_25570 or DMFJNH_26820 or DMFJNH_27440

17. Transport of deoxyadenosine, extracellular
   H+ [extracellular] + Deoxyadenosine [extracellular] <=> H+ [cytosol] + Deoxyadenosine [cytosol]
   Genes: DMFJNH_11080 or DMFJNH_11080

18. Uridine permease
   H+ [extracellular] + Uridine [extracellular] <=> H+ [cytosol] + Uridine [cytosol]
   Genes: DMFJNH_11080

19. Transport of deoxycytidine, extracellular
   H+ [extracellular] + Deoxycytidine [extracellular] <=> H+ [cytosol] + Deoxycytidine [cytosol]
   Genes: DMFJNH_11080

20. Galactitol transport via PEP:Pyr PTS
   Phosphoenolpyruvate [cytosol] + Dulcose [extracellular] <=> Pyruvate [cytosol] + Galactitol 1-phosphate [cytosol]
   Genes: DMFJNH_09915

21. pyruvate reversible transport via proton symport
   Pyruvate [extracellular] + H+ [extracellular] <=> Pyruvate [cytosol] + H+ [cytosol]

22. spermidine transport via ABC system, EC 3.6.3.31
   H2O [cytosol] + ATP [cytosol] + Spermidine [extracellular] => ADP [cytosol] + Phosphate [cytosol] + H+ [cytosol] + Spermidine [cytosol]
   Genes: DMFJNH_21035 and DMFJNH_21025 and DMFJNH_21030 and DMFJNH_21040

23. D-xylose transport in via proton symport
   H+ [extracellular] + Xylose [extracellular] <=> H+ [cytosol] + Xylose [cytosol]
   Genes: DMFJNH_19090

24. Butyro-betaine ABC transport
   H2O [cytosol] + ATP [cytosol] + Butyro-betaine [extracellular] => ADP [cytosol] + Phosphate [cytosol] + H+ [cytosol] + Butyro-betaine [cytosol]
   Genes: DMFJNH_23735 and DMFJNH_23740 and DMFJNH_23745

25. putrescine transport via ABC system, EC 3.6.3.31
   H2O [cytosol] + ATP [cytosol] + Putrescine [extracellular] => ADP [cytosol] + Phosphate [cytosol] + H+ [cytosol] + Putrescine [cytosol]
   Genes: DMFJNH_21035 and DMFJNH_21025 and DMFJNH_21030 and DMFJNH_21040

26. D-glucuronate transport via proton symport, reversible, EC 2.A.1.14.-
   H+ [extracellular] + Glucuronate [extracellular] <=> H+ [cytosol] + Glucuronate [cytosol]
   Genes: DMFJNH_09900

27. Xanthine ion-coupled transport, EC 2.A.40.-.-
   H+ [extracellular] + XAN [extracellular] <=> H+ [cytosol] + XAN [cytosol]
   Genes: DMFJNH_11870

28. NADH dehydrogenase (ubiquinone-8 & 3.5 protons), EC 1.6.5.3
   NADH [cytosol] + 4.5 H+ [cytosol] + Ubiquinone-8 [cytosol] => NAD [cytosol] + 3.5 H+ [extracellular] + Ubiquinol-8 [cytosol]
   Genes: DMFJNH_09695 and DMFJNH_09690 and DMFJNH_09690 and DMFJNH_09680 and DMFJNH_09655 and DMFJNH_09675 and DMFJNH_09685 and DMFJNH_09665 and DMFJNH_09700 and DMFJNH_09660 and DMFJNH_09670

29. D-galacturonate transport via proton symport, reversible, EC 2.A.1.14.-
   H+ [extracellular] + D-Galacturonate [extracellular] <=> H+ [cytosol] + D-Galacturonate [cytosol]
   Genes: DMFJNH_09900

30. L-lactate reversible transport via proton symport
   H+ [extracellular] + L-Lactate [extracellular] <=> H+ [cytosol] + L-Lactate [cytosol]
   Genes: DMFJNH_22045

31. Glycine betaine transport via ABC system, EC 3.A.1.12.-
   H2O [cytosol] + ATP [cytosol] + BET [extracellular] => ADP [cytosol] + Phosphate [cytosol] + H+ [cytosol] + BET [cytosol]
   Genes: DMFJNH_23735 and DMFJNH_23740 and DMFJNH_23745

32. Inorganic phosphate transporter, EC 2.A.20.-.-
   Phosphate [cytosol] + H+ [cytosol] => Phosphate [extracellular] + H+ [extracellular]
   Genes: DMFJNH_13555 or DMFJNH_25800

33. Proton sodium antiport
   H+ [cytosol] + Na+ [extracellular] <=> H+ [extracellular] + Na+ [cytosol]
   Genes: DMFJNH_20010 or DMFJNH_07285 or DMFJNH_14610 or DMFJNH_19675 or DMFJNH_23910 or DMFJNH_20010

34. phosphonate-transporting ATPase, EC 3.6.3.28, 7.3.2.2
   H2O [cytosol] + ATP [cytosol] + Phosphonate [extracellular] => ADP [cytosol] + Phosphate [cytosol] + H+ [cytosol] + Phosphonate [cytosol]
   Genes: DMFJNH_18815 or DMFJNH_19630 or DMFJNH_21610 or DMFJNH_22130

35. manganese transport in via proton symport, EC 2.A.55.-.-
   Mn2+ [extracellular] + H+ [extracellular] => Mn2+ [cytosol] + H+ [cytosol]
   Genes: DMFJNH_20045

36. Guanosine ion-coupled transport
   H+ [extracellular] + Guanosine [extracellular] <=> H+ [cytosol] + Guanosine [cytosol]
   Genes: DMFJNH_11080

37. arsenobetaine transport in via ABC system
   H2O [cytosol] + ATP [cytosol] + ARSENOBETAINE [extracellular] => ADP [cytosol] + Phosphate [cytosol] + H+ [cytosol] + ARSENOBETAINE [cytosol]
   Genes: DMFJNH_23735 and DMFJNH_23740 and DMFJNH_23745

38. D-malate transport in via proton symport
   H+ [extracellular] + D-Malate [extracellular] <=> H+ [cytosol] + D-Malate [cytosol]
   Genes: DMFJNH_16800

39. phosphate transport in/out via three Na+ symporter, EC 2.A.58.-.-
   Phosphate [extracellular] + 3 Na+ [extracellular] => Phosphate [cytosol] + 3 Na+ [cytosol]
   Genes: DMFJNH_01570

40. Crotono-betaine ABC transport
   H2O [cytosol] + ATP [cytosol] + crotonobetaine [extracellular] => ADP [cytosol] + Phosphate [cytosol] + H+ [cytosol] + crotonobetaine [cytosol]
   Genes: DMFJNH_23735 and DMFJNH_23740 and DMFJNH_23745

41. magnesium transport in/out via permease (no H+), EC 1.A.35.-.-
   Mg [cytosol] <=> Mg [extracellular]
   Genes: DMFJNH_09565 or DMFJNH_05995 or DMFJNH_13765

42. L-fucose transport via proton symport
   H+ [extracellular] + L-Fucose [extracellular] <=> H+ [cytosol] + L-Fucose [cytosol]
   Genes: DMFJNH_07090 or DMFJNH_10985 or DMFJNH_20965

43. sulfate transport in via proton symport, EC 2.A.53.-.-
   Sulfate [extracellular] + H+ [extracellular] <=> Sulfate [cytosol] + H+ [cytosol]
   Genes: DMFJNH_04800

44. Tetrathionate oxidase, cytochrome-c reducing
   4 Sulfate [cytosol] + 20 H+ [extracellular] + 7 Cytochrome c2+ [cytosol] => 10 H2O [cytosol] + Tetrathionate [cytosol] + 7 Cytochrome c3+ [cytosol]

45. Tetrathionate transport in via proton symport
   H+ [extracellular] + Tetrathionate [extracellular] <=> H+ [cytosol] + Tetrathionate [cytosol]

46. Vitamin ABC transport
   H2O [cytosol] + ATP [cytosol] + Vitamin B12 [extracellular] => ADP [cytosol] + Phosphate [cytosol] + H+ [cytosol] + Vitamin B12 [cytosol]
   Genes: (DMFJNH_24925 or DMFJNH_26810 or DMFJNH_27450) and (DMFJNH_24920 or DMFJNH_26815 or DMFJNH_27445) and (DMFJNH_24915 or DMFJNH_26820 or DMFJNH_27440)

47. Uracil permease, EC 2.A.40.-.-
   H+ [extracellular] + Uracil [extracellular] <=> H+ [cytosol] + Uracil [cytosol]
   Genes: DMFJNH_19670 or DMFJNH_19670

48. L-rhamnose transport via proton symport
   H+ [extracellular] + L-Rhamnose [extracellular] <=> H+ [cytosol] + L-Rhamnose [cytosol]
   Genes: DMFJNH_03820 or DMFJNH_07980

49. L-lysine transport out via proton antiport reversible
   L-Lysine [cytosol] + H+ [extracellular] => L-Lysine [extracellular] + H+ [cytosol]
   Genes: DMFJNH_23630 or DMFJNH_00175 or DMFJNH_00180 or DMFJNH_19490

50. adenine transport in via proton symport
   H+ [extracellular] + Adenine [extracellular] <=> H+ [cytosol] + Adenine [cytosol]
   Genes: DMFJNH_11080

51. Adenosylcobalamin transport via ABC system (periplasm), EC 3.6.3.33
   H2O [cytosol] + ATP [cytosol] + Calomide [extracellular] => ADP [cytosol] + Phosphate [cytosol] + H+ [cytosol] + Calomide [cytosol]
   Genes: (DMFJNH_24925 or DMFJNH_26810 or DMFJNH_27450) and (DMFJNH_24920 or DMFJNH_26815 or DMFJNH_27445) and (DMFJNH_24915 or DMFJNH_26820 or DMFJNH_27440)

52. deoxyuridine transport in via proton symport (periplasm)
   H+ [extracellular] + Deoxyuridine [extracellular] <=> H+ [cytosol] + Deoxyuridine [cytosol]
   Genes: DMFJNH_11080

53. K(+)-importing ATPase, EC 3.6.3.10, 3.6.3.12, 7.2.2.d
   H2O [cytosol] + ATP [cytosol] + K+ [extracellular] => ADP [cytosol] + Phosphate [cytosol] + H+ [cytosol] + K+ [cytosol]
   Genes: DMFJNH_01070 and DMFJNH_01080 and DMFJNH_01075

54. Cob(1)alamin transport via ABC system (periplasm), EC 3.6.3.33
   H2O [cytosol] + ATP [cytosol] + Cbl [extracellular] => ADP [cytosol] + Phosphate [cytosol] + H+ [cytosol] + Cbl [cytosol]
   Genes: (DMFJNH_24925 or DMFJNH_26810 or DMFJNH_27450) and (DMFJNH_24920 or DMFJNH_26815 or DMFJNH_27445) and (DMFJNH_24915 or DMFJNH_26820 or DMFJNH_27440) and (DMFJNH_24930 or DMFJNH_26790 or DMFJNH_27455)

55. deoxyinosine transport in via proton symport (periplasm)
   H+ [extracellular] + Deoxyinosine [extracellular] <=> H+ [cytosol] + Deoxyinosine [cytosol]
   Genes: DMFJNH_11080

56. deoxyguanosine transport in via proton symport (periplasm)
   H+ [extracellular] + Deoxyguanosine [extracellular] <=> H+ [cytosol] + Deoxyguanosine [cytosol]
   Genes: DMFJNH_11080

57. hydrogenase (ubiquinone-8: 2 protons) (periplasm), EC 1.18.99.1
   2 H+ [cytosol] + H2 [cytosol] + Ubiquinone-8 [cytosol] => 2 H+ [extracellular] + Ubiquinol-8 [cytosol]
   Genes: DMFJNH_17340

58. arginine/ornithine antiporter (periplasm)
   L-Arginine [extracellular] + Ornithine [cytosol] <=> L-Arginine [cytosol] + Ornithine [extracellular]
   Genes: DMFJNH_00700

59. Chloride/proton antiport
   H+ [cytosol] + 2 Cl- [extracellular] <=> H+ [extracellular] + 2 Cl- [cytosol]
   Genes: DMFJNH_13620

60. cobalt (Co+2) transport via diffusion (extracellular to periplasm)
   Co2+ [cytosol] <=> Co2+ [extracellular]
   Genes: DMFJNH_05995 or DMFJNH_13765

61. chloride (Cl-1) transport via diffusion (extracellular to periplasm)
   Cl- [extracellular] => Cl- [cytosol]
   Genes: DMFJNH_08955

62. Mercury (Hg+2) ABC transporter (periplasm)
   H2O [cytosol] + ATP [cytosol] + Hg2+ [cytosol] => ADP [cytosol] + Phosphate [cytosol] + H+ [cytosol] + Hg2+ [extracellular]
   Genes: DMFJNH_17715

63. rxa45615_c
   2 H+ [cytosol] + 3 Na+ [cytosol] + 2 Reducedferredoxin [cytosol] + Methanophenazine [cytosol] <=> 2 H+ [extracellular] + 3 Na+ [extracellular] + 2 Oxidizedferredoxin [cytosol] + Dihydromethanophenazine [cytosol]
   Genes: DMFJNH_20105 or DMFJNH_20110 or DMFJNH_20120 or DMFJNH_20100 or DMFJNH_20125 or DMFJNH_20115

64. acetate reversible transport via proton symport, EC 2.A.1.13.-
   Acetate [extracellular] + H+ [extracellular] <=> Acetate [cytosol] + H+ [cytosol]

65. ATP phosphohydrolase (ferric-ion-transporting), EC 3.6.3.30, 7.2.2.e
   H2O [cytosol] + ATP [cytosol] + fe3 [extracellular] => ADP [cytosol] + Phosphate [cytosol] + H+ [cytosol] + fe3 [cytosol]

66. O2 transport via diffusion
   O2 [extracellular] => O2 [cytosol]

67. Methanol diffusion
   Methanol [extracellular] <=> Methanol [cytosol]

68. CO2 transporter via diffusion
   CO2 [extracellular] <=> CO2 [cytosol]

69. ethanol transport via diffusion (extracellular to periplasm)
   Ethanol [cytosol] <=> Ethanol [extracellular]

70. acetaldehyde transport via diffusion (extracellular to periplasm)
   Acetaldehyde [cytosol] <=> Acetaldehyde [extracellular]

71. hydrogen transport via diffusion (extracellular to periplasm)
   H2 [cytosol] <=> H2 [extracellular]

72. D-lactate transport via proton symport (periplasm)
   H+ [extracellular] + D-Lactate [extracellular] <=> H+ [cytosol] + D-Lactate [cytosol]

73. (R)-Propane-1,2-diol transport via diffusion (extracellular to periplasm)
   (R)-1,2-Propanediol [cytosol] <=> (R)-1,2-Propanediol [extracellular]

74. h2s transport (periplasm)
   H2S [cytosol] <=> H2S [extracellular]

75. sulfite transport via diffusion (extracellular to periplasm)
   Sulfite [cytosol] <=> Sulfite [extracellular]

76. thiosulfate transport via diffusion (extracellular to periplasm)
   H2S2O3 [cytosol] <=> H2S2O3 [extracellular]

77. melibiose transport in via symport
   H+ [extracellular] + Melibiose [extracellular] => H+ [cytosol] + Melibiose [cytosol]

78. Copper transport via ABC system
   H2O [cytosol] + ATP [cytosol] + Cu2+ [extracellular] => ADP [cytosol] + Phosphate [cytosol] + Cu2+ [cytosol] + H+ [cytosol]
   Genes: DMFJNH_17715

79. Copper-transporting ATPase, EC 3.6.3.-, 3.6.3.4, 3.A.3.-.-
   H2O [cytosol] + ATP [cytosol] + Cu2+ [cytosol] => ADP [cytosol] + Phosphate [cytosol] + Cu2+ [extracellular] + H+ [cytosol]
   Genes: DMFJNH_17715

80. iron (II) transport via ABC system
   H2O [cytosol] + ATP [cytosol] + Fe2+ [extracellular] => ADP [cytosol] + Phosphate [cytosol] + H+ [cytosol] + Fe2+ [cytosol]
   Genes: DMFJNH_22895

81. iron (II) transport via diffusion (extracellular to periplasm)
   Fe2+ [cytosol] <=> Fe2+ [extracellular]
   Genes: DMFJNH_22895 or DMFJNH_22895

82. zinc transport via ABC system, EC 3.A.1.15.-, 7.2.2.s
   H2O [cytosol] + ATP [cytosol] + Zn2+ [extracellular] => ADP [cytosol] + Phosphate [cytosol] + Zn2+ [cytosol] + H+ [cytosol]
   Genes: DMFJNH_05150 and DMFJNH_05155 and DMFJNH_00325

83. ZN2t4
   Zn2+ [cytosol] + H+ [extracellular] + K+ [extracellular] <=> Zn2+ [extracellular] + H+ [cytosol] + K+ [cytosol]
   Genes: DMFJNH_20745

84. cytochrome-bd oxidase (2 protons translocated)
   0.5 O2 [cytosol] + 4 H+ [cytosol] + cytochrome-bd-red [cytosol] => H2O [cytosol] + 2 H+ [extracellular] + cytochrome-bd-ox [cytosol]
   Genes: DMFJNH_17345 and DMFJNH_17340

85. cytochrome-bd reductase (ubiquinol: 2 protons)
   Ubiquinol-8 [cytosol] + cytochrome-bd-ox [cytosol] => 2 H+ [extracellular] + Ubiquinone-8 [cytosol] + cytochrome-bd-red [cytosol]
   Genes: DMFJNH_17345 and DMFJNH_17340

86. cytochrome-bd reductase (menaquinol: 2 protons)
   Menaquinol 8 [cytosol] + cytochrome-bd-ox [cytosol] => 2 H+ [extracellular] + Menaquinone 8 [cytosol] + cytochrome-bd-red [cytosol]
   Genes: DMFJNH_17345 and DMFJNH_17340

87. TRANS-RXN-213.ce
   Formate [cytosol] + Oxalate [extracellular] <=> Formate [extracellular] + Oxalate [cytosol]
   Genes: DMFJNH_11335

88. formate transport in via proton symport
   Formate [extracellular] + H+ [extracellular] <=> Formate [cytosol] + H+ [cytosol]

Genes: DMFJNH_11080, DMFJNH_16800, DMFJNH_17715, DMFJNH_13555, DMFJNH_25800, DMFJNH_14740, DMFJNH_14310, DMFJNH_26490, DMFJNH_02710, DMFJNH_02715, DMFJNH_23645, DMFJNH_23650, DMFJNH_20530, DMFJNH_22895, DMFJNH_09855, DMFJNH_11990, DMFJNH_09860, DMFJNH_21280, DMFJNH_21275, DMFJNH_21270, DMFJNH_21285, DMFJNH_00165, DMFJNH_01415, DMFJNH_01425, DMFJNH_07145, DMFJNH_07205, DMFJNH_08370, DMFJNH_09620, DMFJNH_09625, DMFJNH_10865, DMFJNH_11060, DMFJNH_14990, DMFJNH_15695, DMFJNH_17315, DMFJNH_18455, DMFJNH_18715, DMFJNH_21115, DMFJNH_22485, DMFJNH_23745, DMFJNH_24915, DMFJNH_25570, DMFJNH_26820, DMFJNH_27440, DMFJNH_05150, DMFJNH_05155, DMFJNH_00325, DMFJNH_09915, DMFJNH_21035, DMFJNH_21025, DMFJNH_21030, DMFJNH_21040, DMFJNH_19090, DMFJNH_23735, DMFJNH_23740, DMFJNH_09900, DMFJNH_11870, DMFJNH_09695, DMFJNH_09690, DMFJNH_09680, DMFJNH_09655, DMFJNH_09675, DMFJNH_09685, DMFJNH_09665, DMFJNH_09700, DMFJNH_09660, DMFJNH_09670, DMFJNH_22045, DMFJNH_20745, DMFJNH_20010, DMFJNH_07285, DMFJNH_14610, DMFJNH_19675, DMFJNH_23910, DMFJNH_18815, DMFJNH_19630, DMFJNH_21610, DMFJNH_22130, DMFJNH_20045, DMFJNH_01570, DMFJNH_09565, DMFJNH_05995, DMFJNH_13765, DMFJNH_07090, DMFJNH_10985, DMFJNH_20965, DMFJNH_04800, DMFJNH_24925, DMFJNH_26810, DMFJNH_27450, DMFJNH_24920, DMFJNH_26815, DMFJNH_27445, DMFJNH_19670, DMFJNH_03820, DMFJNH_07980, DMFJNH_23630, DMFJNH_00175, DMFJNH_00180, DMFJNH_19490, DMFJNH_17345, DMFJNH_17340, DMFJNH_01070, DMFJNH_01080, DMFJNH_01075, DMFJNH_24930, DMFJNH_26790, DMFJNH_27455, DMFJNH_11335, DMFJNH_00700, DMFJNH_13620, DMFJNH_08955, DMFJNH_20105, DMFJNH_20110, DMFJNH_20120, DMFJNH_20100, DMFJNH_20125, DMFJNH_20115